AGORA2 Salmonella enterica enterica sv Typhimurium LT2: Drug metabolism
Organism: Salmonella enterica enterica sv Typhimurium LT2
11 reactions and 2 genes.

1. 5-aminosalicylic acid acetylation
   5-Aminosalicylic Acid (Mesalamine) + Acetyl-CoA => N-Acetyl-5-Aminosalicylic Acid + CoA  (cytosol)
   Genes: 99287.12.1673_48.peg

2. Chloramphenicol Microbiota nitroreduction, periplasmatic
   Chloramphenicol [periplasm] + H+ [cytosol] + NADPH [cytosol] <=> H2O [cytosol] + NADP+ [cytosol] + Nitrosochloramphenicol [periplasm]

3. Cytochrome Cbb3 oxidase (Ubiquinol), periplasmatic
   4 H+ [cytosol] + 0.5 O2 [cytosol] + Ubiquinol-8 [cytosol] => H2O [cytosol] + 4 H+ [periplasm] + Ubiquinone-8 [cytosol]

4. Clonazepam Microbiota nitroreduction, periplasmatic
   Clonazepam [periplasm] + 3 H+ [cytosol] + 3 NADPH [cytosol] <=> 7-Aminoclonazepam [periplasm] + 2 H2O [cytosol] + 3 NADP+ [cytosol]

5. Cytosine Deaminase (5-Fluorocytosine)
   5-Fluorocytosine + H2O + H+ => 5-Fluorouracil + Ammonium  (cytosol)
   Genes: 99287.12.3535.peg

6. H+/K+ Gastric/Non-Gastric P-ATPase And ABC ATPase, periplasmatic, EC 3.6.3.10, 3.6.3.12
   ATP [cytosol] + H2O [cytosol] + potassium [periplasm] => ADP [cytosol] + H+ [periplasm] + potassium [cytosol] + phosphate [cytosol]

7. 5-aminosalicylic acid acetylation
   Acetyl-CoA + Isoniazid <=> N-Acetylisoniazid + CoA  (cytosol)
   Genes: 99287.12.1673_48.peg

8. Nitrazepam Microbiota nitroreduction, periplasmatic
   3 H+ [periplasm] + 3 NADPH [cytosol] + Nitrazepam, Benzalin, Neozepam [periplasm] <=> 7-Amino Nitrozepam [periplasm] + 2 H2O [periplasm] + 3 NADP+ [cytosol]

9. Selenate reductase (2-demethylmenaquinone), periplasmatic
   2-Demethylmenaquinol 8 [cytosol] + selenate [periplasm] => 2-Demethylmenaquinone 8 [cytosol] + H2O [periplasm] + selenite [periplasm]

10. Selenate reductase (Menaquinol), periplasmatic
   Menaquinol 8 [cytosol] + selenate [periplasm] => H2O [periplasm] + Menaquinone 8 [cytosol] + selenite [periplasm]

11. NAD(P) transhydrogenase, periplasmatic, EC 1.6.1.1
   2 H+ [periplasm] + NADH [cytosol] + NADP+ [cytosol] => 2 H+ [cytosol] + NAD+ [cytosol] + NADPH [cytosol]

Genes: 99287.12.1673_48.peg, 99287.12.3535.peg